Lactobacillus rhamnosus strain Lr073 (Tjmoutinho/Lactobacillus): Pentose and glucuronate interconversions
Organism: Lacticaseibacillus rhamnosus
17 reactions and 16 genes.
The model file names no subsystems; reactions are grouped by the subsystem or pathway that their identifiers have in BiGG, VMH, KEGG or MetaCyc, so a group may be only a fragment of its pathway.

1. L-ribulose-5-phosphate 4-epimerase, EC 5.1.3.4
   L-ribulose-5-phosphate ⇌ D-Xylulose5-phosphate  (cytosol)
   Genes: 47715__SBML_DOT[SBML_DOT__peg_._1494

2. ATP:D-xylulose 5-phosphotransferase, EC 2.7.1.17
   ATP + D-Lyxulose ⇌ ADP + H+ + D-Xylulose5-phosphate  (cytosol)
   Genes: 47715__SBML_DOT[SBML_DOT__peg_._2112

3. ATP:D-ribulose 5-phosphotransferase, EC 2.7.1.16, 2.7.1.47
   ATP + D-Ribulose ⇌ ADP + H+ + D-Ribulose5-phosphate  (cytosol)
   Genes: 47715__SBML_DOT[SBML_DOT__peg_._1324

4. D-xylose aldose-ketose-isomerase, EC 5.3.1.5
   Xylose ⇌ D-Lyxulose  (cytosol)
   Genes: 47715__SBML_DOT[SBML_DOT__peg_._2939

5. UTP:alpha-D-glucose-1-phosphate uridylyltransferase, EC 2.7.7.9
   UTP + Glucose-1-phosphate ⇌ PPi + UDP-glucose  (cytosol)
   Genes: 47715__SBML_DOT[SBML_DOT__peg_._843

6. ATP:3-dehydro-L-gulonate 6-phosphotransferase, EC 2.7.1.53
   ATP + 3-Dehydro-L-gulonate ⇌ ADP + H+ + 3-keto-L-gulonate-6-phosphate  (cytosol)
   Genes: 47715__SBML_DOT[SBML_DOT__peg_._1056

7. D-Galacturonate aldose-ketose-isomerase, EC 5.3.1.12
   D-Galacturonate ⇌ D-Tagaturonate  (cytosol)
   Genes: 47715__SBML_DOT[SBML_DOT__peg_._2807

8. ATP:L-xylulose 1-phosphotransferase, EC 2.7.1.5
   ATP + L-Lyxulose ⇌ ADP + H+ + L-Xylulose 1-phosphate  (cytosol)
   Genes: 47715__SBML_DOT[SBML_DOT__peg_._3432 or 47715__SBML_DOT[SBML_DOT__peg_._1056

9. L-xylulose 1-phosphate glycolaldehyde-lyase (glycerone-phosphate-forming), EC 4.1.2.19
   L-Xylulose 1-phosphate ⇌ Glycerone-phosphate + Glycolaldehyde  (cytosol)
   Genes: 47715__SBML_DOT[SBML_DOT__peg_._21

10. L-ribulose-5-phosphate 3-epimerase, EC 5.-.-.-, 5.1.3.1, 5.1.3.22
   L-ribulose-5-phosphate ⇌ L-Xylulose 5-phosphate  (cytosol)
   Genes: 47715__SBML_DOT[SBML_DOT__peg_._2446 or 47715__SBML_DOT[SBML_DOT__peg_._769

11. ATP:L-xylulose 5-phosphotransferase, EC 2.7.1.53
   ATP + L-Lyxulose ⇌ ADP + H+ + L-Xylulose 5-phosphate  (cytosol)
   Genes: 47715__SBML_DOT[SBML_DOT__peg_._1056

12. D-Mannonate:NAD+ 5-oxidoreductase, EC 1.1.1.57
   NAD + D-Mannonate ⇌ NADH + H+ + D-Fructuronate  (cytosol)
   Genes: 47715__SBML_DOT[SBML_DOT__peg_._2805

13. D-glucuronate aldose-ketose-isomerase, EC 5.3.1.12
   Glucuronate ⇌ D-Fructuronate  (cytosol)
   Genes: 47715__SBML_DOT[SBML_DOT__peg_._2807

14. L-Arabitol:NADP+ 1-oxidoreductase, EC 1.1.1.21
   NADP + L-Lyxitol ⇌ NADPH + H+ + L-Arabinose  (cytosol)
   Genes: 47715__SBML_DOT[SBML_DOT__peg_._216

15. L-Arabinose aldose-ketose-isomerase, EC 5.3.1.4
   L-Arabinose ⇌ L-Ribulose  (cytosol)
   Genes: 47715__SBML_DOT[SBML_DOT__peg_._2536

16. D-mannonate hydro-lyase, EC 4.2.1.8
   D-Mannonate → H2O + 2-keto-3-deoxygluconate  (cytosol)
   Genes: 47715__SBML_DOT[SBML_DOT__peg_._2806

17. 2-Dehydro-3-deoxy-D-gluconate:NAD+ 5-oxidoreductase, EC 1.1.1.125, 1.1.1.127
   NAD + 2-keto-3-deoxygluconate ⇌ NADH + H+ + 2,5-Diketo-3-deoxy-D-gluconate  (cytosol)
   Genes: 47715__SBML_DOT[SBML_DOT__peg_._3453 or 47715__SBML_DOT[SBML_DOT__peg_._3453